Nicotinate and nicotinamide metabolism - Flavobacteriaceae bacterium 3519-10
KEGG pathway fba00760
Organism: Flavobacteriaceae bacterium 3519-10 (Prokaryotes > Bacteria > Bacteroidota > unclassified Flavobacteriaceae)
Derived from the reference map by orthology, which does not show that the pathway is active here.
Class: Metabolism > Metabolism of cofactors and vitamins

NAD biosynthesis, aspartate => quinolinate => NAD (module M00115, complete in this genome)
(1) L-Aspartate => Iminoaspartate. L-Aspartate + Oxygen <=> Iminoaspartate + Hydrogen peroxide (R00481, EC 1.4.3.16). Catalysed by L-aspartate oxidase: FIC_02360. Alternatively: L-Aspartate + NAD+ <=> Iminoaspartate + NADH + H+ (R07410, EC 1.4.1.21). Catalysed by aspartate dehydrogenase: FIC_01249. Alternatively: L-Aspartate + NADP+ <=> Iminoaspartate + NADPH + H+ (R07407, EC 1.4.1.21). Catalysed by aspartate dehydrogenase: FIC_01249.
(2) Iminoaspartate => Quinolinate. Quinolinate + 2 H2O + Orthophosphate <=> Iminoaspartate + Glycerone phosphate (R04292, EC 2.5.1.72). Catalysed by quinolinate synthase: FIC_00306.
(3) Quinolinate => Nicotinate D-ribonucleotide. Nicotinate D-ribonucleotide + Diphosphate + CO2 <=> Quinolinate + 5-Phospho-alpha-D-ribose 1-diphosphate (R03348, EC 2.4.2.19). Catalysed by nicotinate-nucleotide pyrophosphorylase (carboxylating): FIC_02362.
(4) Nicotinate D-ribonucleotide <=> Deamino-NAD+. ATP + Nicotinate D-ribonucleotide <=> Diphosphate + Deamino-NAD+ (R03005, EC 2.7.7.18). Catalysed by nicotinate-nucleotide adenylyltransferase: FIC_02247.
(5) Deamino-NAD+ => NAD+. ATP + Deamino-NAD+ + Ammonia <=> AMP + Diphosphate + NAD+ (R00189, EC 6.3.1.5). Catalysed by NAD+ synthase: FIC_01788.

Further reactions
  Succinate semialdehyde => Succinate. Succinate semialdehyde + NAD+ + H2O <=> Succinate + NADH + H+ (R00713, EC 1.2.1.16). Catalysed by succinate-semialdehyde dehydrogenase / glutarate-semialdehyde dehydrogenase: FIC_02073.
  Succinate semialdehyde => Succinate. Succinate semialdehyde + NADP+ + H2O <=> Succinate + NADPH + H+ (R00714, EC 1.2.1.16, 1.2.1.79). Catalysed by succinate-semialdehyde dehydrogenase / glutarate-semialdehyde dehydrogenase: FIC_02073.
  Nicotinate D-ribonucleotide <=> Nicotinate. Nicotinate D-ribonucleotide + Diphosphate + ADP + Orthophosphate <=> Nicotinate + 5-Phospho-alpha-D-ribose 1-diphosphate + ATP + H2O + H+ (R01724, EC 6.3.4.21). Catalysed by nicotinate phosphoribosyltransferase: FIC_02033.
  Nicotinate D-ribonucleotide => Nicotinate D-ribonucleoside. Nicotinate D-ribonucleotide + H2O <=> Nicotinate D-ribonucleoside + Orthophosphate (R03346, EC 3.1.3.5). Catalysed by 5'-nucleotidase: FIC_00475; 5'/3'-nucleotidase: FIC_02567.
  Nicotinate D-ribonucleoside <=> Nicotinate. Nicotinate D-ribonucleoside + Orthophosphate <=> Nicotinate + alpha-D-Ribose 1-phosphate + H+ (R02295, EC 2.4.2.1). Catalysed by purine-nucleoside phosphorylase: FIC_00216.
  Nicotinamide => Nicotinate. Nicotinamide + H2O <=> Nicotinate + Ammonia (R01268, EC 3.5.1.19). Catalysed by nicotinamidase/pyrazinamidase: FIC_01416.
  Nicotinamide D-ribonucleotide <=> NAD+. ATP + Nicotinamide D-ribonucleotide <=> Diphosphate + NAD+ (R00137, EC 2.7.7.18). Catalysed by nicotinate-nucleotide adenylyltransferase: FIC_02247.
  NAD+ => NADP+. ATP + NAD+ <=> ADP + NADP+ (R00104, EC 2.7.1.23). Catalysed by NAD+ kinase: FIC_02498.
  NAD+ => Nicotinamide. NAD+ + Histone N6-acetyl-L-lysine + H2O <=> Nicotinamide + Histone-L-lysine + O-Acetyl-ADP-ribose + H+ (R10633, EC 2.3.1.286). Catalysed by NAD-dependent protein deacetylase/lipoamidase: FIC_01325.
  NAD+ => Nicotinamide. NAD+ + Protein N6-acetyl-L-lysine + H2O <=> Nicotinamide + Protein lysine + O-Acetyl-ADP-ribose + H+ (R10634, EC 2.3.1.286). Catalysed by NAD-dependent protein deacetylase/lipoamidase: FIC_01325.
  Nicotinamide D-ribonucleotide => Nicotinate D-ribonucleotide. Nicotinamide D-ribonucleotide + H2O <=> Nicotinate D-ribonucleotide + Ammonia (R02322, EC 3.5.1.42). Catalysed by nicotinamide-nucleotide amidase: FIC_01058.
  Nicotinamide D-ribonucleotide => Nicotinamide-beta-riboside. Nicotinamide D-ribonucleotide + H2O <=> Nicotinamide-beta-riboside + Orthophosphate (R02323, EC 3.1.3.5). Catalysed by 5'-nucleotidase: FIC_00475; 5'/3'-nucleotidase: FIC_02567.
  Nicotinamide-beta-riboside <=> Nicotinamide. Nicotinamide-beta-riboside + Orthophosphate <=> Nicotinamide + alpha-D-Ribose 1-phosphate (R02294, EC 2.4.2.1). Catalysed by purine-nucleoside phosphorylase: FIC_00216.

Modules complete in this genome
  NAD biosynthesis, aspartate => quinolinate => NAD (M00115)
